Aminobenzoate degradation - Enterobacter sp. SGAir0187
KEGG pathway lni00627
Organism: Enterobacter sp. SGAir0187 (Prokaryotes > Bacteria > Enterobacteria > Enterobacter)
The steps and any description are KEGG's general ones. This genome's genes are matched to them by orthology.
Class: Metabolism > Xenobiotics biodegradation and metabolism

## Reactions
Benzoyl phosphate => Benzoate. Benzoyl phosphate + H2O <=> Benzoate + Orthophosphate (R01421, EC 3.6.1.7). Catalysed by acylphosphatase: CWR52_04440.
4-Hydroxyphenylglyoxylate => 4-Hydroxybenzaldehyde. 4-Hydroxyphenylglyoxylate <=> 4-Hydroxybenzaldehyde + CO2 (R02672, EC 4.1.1.7). Catalysed by benzoylformate decarboxylase: CWR52_06570.
alpha-Oxo-benzeneacetic acid => Benzaldehyde. alpha-Oxo-benzeneacetic acid <=> Benzaldehyde + CO2 (R01764, EC 4.1.1.7). Catalysed by benzoylformate decarboxylase: CWR52_06570.
Phenol => 4-Hydroxybenzoate. 4-Hydroxybenzoate <=> Phenol + CO2 (R01238, EC 4.1.1.61). Catalysed by vanillate/4-hydroxybenzoate decarboxylase subunit C: CWR52_17305; flavin prenyltransferase: CWR52_17300, CWR52_19405; vanillate/4-hydroxybenzoate decarboxylase subunit D: CWR52_17310.
Crotonoyl-CoA => (S)-3-Hydroxybutanoyl-CoA. (S)-3-Hydroxybutanoyl-CoA <=> Crotonoyl-CoA + H2O (R03026, EC 4.2.1.17). Catalysed by enoyl-CoA hydratase: CWR52_01825.
Gallate => 1,2,3-Trihydroxybenzene. Gallate <=> 1,2,3-Trihydroxybenzene + CO2 (R03247, EC 4.1.1.59). Catalysed by gallate decarboxylase subunit C: CWR52_00875.
